Path2Models BMID000000142741: Carbon fixation in photosynthetic organisms
Organism: Neisseria meningitidis serogroup B (strain M04-240196)
17 reactions and 12 genes.
The model assigns no subsystems; reactions are grouped by the KEGG pathway of their KEGG reaction, so a group may be only a fragment of its pathway. Arrows are two-way because the pipeline did not curate directions.

reaction | equation | compartment | EC | gene rule | PMID
D-fructose-1,6-bisphosphate D-glyceraldehyde-3-phosphate-lyase (glycerone-phosphate-forming) | D-fructofuranose 1,6-bisphosphate(4-) ⇌ D-glyceraldehyde 3-phosphate + glycerone phosphate | intracellular | 4.1.2.13 | NMBM04240196_1807 | -
D-glyceraldehyde-3-phosphate:NAD+ oxidoreductase (phosphorylating) | H(+) + NADH(2-) + 3-phosphonato-D-glyceroyl phosphate(4-) ⇌ D-glyceraldehyde 3-phosphate + NAD(+) + phosphate | intracellular | 1.2.1.12, 1.2.1.13, 1.2.1.59 | NMBM04240196_0212 or NMBM04240196_2094 | -
D-glyceraldehyde-3-phosphate aldose-ketose-isomerase | glycerone phosphate ⇌ D-glyceraldehyde 3-phosphate | intracellular | 5.3.1.1 | NMBM04240196_1824 | -
Sedoheptulose-7-phosphate:D-glyceraldehyde-3-phosphate glycolaldehyde transferase | sedoheptulose 7-phosphate(2-) + D-glyceraldehyde 3-phosphate ⇌ D-xylulose 5-phosphate(2-) + D-ribose 5-phosphate | intracellular | 2.2.1.1 | NMBM04240196_0759 | -
D-ribose-5-phosphate aldose-ketose-isomerase | D-ribulose 5-phosphate(2-) ⇌ D-ribose 5-phosphate | intracellular | 5.3.1.20, 5.3.1.6 | NMBM04240196_0709 | -
D-Ribulose-5-phosphate 3-epimerase | D-xylulose 5-phosphate(2-) ⇌ D-ribulose 5-phosphate(2-) | intracellular | 5.1.3.1 | NMBM04240196_0959 | -
D-Fructose 6-phosphate:D-glyceraldehyde-3-phosphate glycolaldehyde transferase | D-xylulose 5-phosphate(2-) + D-erythrose 4-phosphate(2-) ⇌ D-glyceraldehyde 3-phosphate + beta-D-fructofuranose 6-phosphate(2-) | intracellular | 2.2.1.1 | NMBM04240196_0759 | -
D-glyceraldehyde-3-phosphate:NADP+ oxidoreductase (phosphorylating) | H(+) + 3-phosphonato-D-glyceroyl phosphate(4-) + NADPH ⇌ NADP(+) + D-glyceraldehyde 3-phosphate + phosphate | intracellular | 1.2.1.13, 1.2.1.59 | NMBM04240196_0212 or NMBM04240196_2094 | -
(S)-Malate:NADP+ oxidoreductase(oxaloacetate-decarboxylating) | CO(2) + pyruvate + NADPH ⇌ NADP(+) + (S)-malate | intracellular | 1.1.1.38, 1.1.1.39, 1.1.1.40, 4.1.1.3 | NMBM04240196_1496 | -
(S)-malate:NAD+ oxidoreductase (decarboxylating) | NAD(+) + (S)-malate ⇌ NADH(2-) + CO(2) + pyruvate | intracellular | 1.1.1.38, 1.1.1.39, 1.1.1.40, 4.1.1.3 | NMBM04240196_1496 | -
phosphate:oxaloacetate carboxy-lyase (adding phosphate;phosphoenolpyruvate-forming) | H(+) + oxaloacetate + phosphate ⇌ CO(2) + H2O + phosphoenolpyruvate | intracellular | 4.1.1.31 | NMBM04240196_2003 | -
ATP:oxaloacetate carboxy-lyase (transphosphorylating;phosphoenolpyruvate-forming) | CO(2) + ADP + phosphoenolpyruvate ⇌ ATP + oxaloacetate | intracellular | 4.1.1.49 | NMBM04240196_2003 | -
L-Aspartate:2-oxoglutarate aminotransferase | oxaloacetate + L-glutamate ⇌ 2-oxoglutarate + L-aspartate(1-) | intracellular | 2.6.1.1 | NMBM04240196_0736 | -
L-Alanine:2-oxoglutarate aminotransferase | pyruvate + L-glutamate ⇌ 2-oxoglutarate + L-alanine zwitterion | intracellular | 2.6.1.2 | NMBM04240196_0736 | -
D-Fructose-1,6-bisphosphate 1-phosphohydrolase | H2O + D-fructofuranose 1,6-bisphosphate(4-) ⇌ beta-D-fructofuranose 6-phosphate(2-) + phosphate | intracellular | 3.1.3.11 | NMBM04240196_1103 | -
Sedoheptulose 1,7-bisphosphate D-glyceraldehyde-3-phosphate-lyase | D-erythrose 4-phosphate(2-) + glycerone phosphate ⇌ sedoheptulose 1,7-bisphosphate(4-) | intracellular | 4.1.2.-, 4.1.2.13 | NMBM04240196_1807 | -
ATP:3-phospho-D-glycerate 1-phosphotransferase | 3-phosphonato-D-glyceroyl phosphate(4-) + ADP ⇌ 3-phospho-D-glycerate + ATP | intracellular | 2.7.2.3 | NMBM04240196_0010 | -